One subsystem of Published model iRC1080, a genome-scale metabolic model of an organism that the file does not name: 14 reactions and 9 genes.
The model file names no subsystems; reactions are grouped by the subsystem or pathway that their identifiers have in BiGG, VMH, KEGG or MetaCyc, so a group may be only a fragment of its pathway.

reaction | equation | compartment | EC | gene rule | PMID
5-Amino-2-oxopentanoate:2-oxoglutarate aminotransferase, chloroplast | 2-Oxoglutarate + L-Histidinol phosphate <=> L-Glutamate + 3-(Imidazol-4-yl)-2-oxopropyl phosphate | chloroplast | 2.6.1.9 | CRv4_Au5.s1.g2264.t1 [CRv4_Au5_DOT_s1_DOT_g2264_DOT_t1] | -
histidinol-phosphatase, cytosol | H2O + H+ + L-Histidinol phosphate => L-Histidinol + Phosphate | cytosol | 3.1.3.15 | - | -
histidinol dehydrogenase, cytosol | H2O + L-Histidinol + 2 NAD+ => 4 H+ + L-Histidine + 2 NADH | cytosol | 1.1.1.23 | CRv4_Au5.s2.g8352.t1 [CRv4_Au5_DOT_s2_DOT_g8352_DOT_t1] | -
histidine decarboxylase | 2 H+ + L-Histidine => CO2 + Histamine | cytosol | 4.1.1.22, 4.1.1.28 | CRv4_Au5.s1.g1730.t1 [CRv4_Au5_DOT_s1_DOT_g1730_DOT_t1] | -
amine oxidase | H2O + Histamine + O2 => Hydrogen peroxide + H+ + Imidazole-4-acetaldehyde + Ammonium | cytosol | 1.4.3.22, 1.4.3.6 | CRv4_Au5.s13.g4519.t1 [CRv4_Au5_DOT_s13_DOT_g4519_DOT_t1] | -
histidase | L-Histidine => Ammonium + Urocanate | cytosol | - | CRv4_Au5.s2.g9642.t1 [CRv4_Au5_DOT_s2_DOT_g9642_DOT_t1] | -
urocanase | H2O + Urocanate => 4-Imidazolone-5-propanoate + H+ | cytosol | 4.2.1.49 | - | -
histidinol-phosphatase, chloroplast | H2O + L-Histidinol phosphate => L-Histidinol + Phosphate | chloroplast | 3.1.3.15 | - | -
histidinol dehydrogenase, chloroplast | H2O + L-Histidinol + 2 NAD+ => 3 H+ + L-Histidine + 2 NADH | chloroplast | 1.1.1.23 | CRv4_Au5.s2.g8352.t1 [CRv4_Au5_DOT_s2_DOT_g8352_DOT_t1] | -
phosphoribosyl-ATP diphosphatase, chloroplast | H2O + 1-(5-Phosphoribosyl)-ATP => 4 H+ + Diphosphate + 1-(5-Phosphoribosyl)-AMP | chloroplast | 3.6.1.31 | CRv4_Au5.s13.g4599.t1 [CRv4_Au5_DOT_s13_DOT_g4599_DOT_t1] | -
phosphoribosyl-AMP cyclohydrolase, chloroplast | H2O + 1-(5-Phosphoribosyl)-AMP => 1-(5-Phosphoribosyl)-5-[(5-phosphoribosylamino)methylideneamino]imidazole-4-carboxamide | chloroplast | 3.5.4.19 | CRv4_Au5.s13.g4599.t1 [CRv4_Au5_DOT_s13_DOT_g4599_DOT_t1] | -
1-(5-phosphoribosyl)-5-[(5-phosphoribosylamino)methylideneamino]imidazole-4-carboxamide isomerase, chloroplast | 1-(5-Phosphoribosyl)-5-[(5-phosphoribosylamino)methylideneamino]imidazole-4-carboxamide => 5-[(5-phospho-1-deoxyribulos-1-ylamino)methylideneamino]-1-(5-phosphoribosyl)imidazole-4-carboxamide | chloroplast | 5.3.1.16 | CRv4_Au5.s11.g2709.t1 [CRv4_Au5_DOT_s11_DOT_g2709_DOT_t1] or CRv4_Au5.s12.g2979.t1 [CRv4_Au5_DOT_s12_DOT_g2979_DOT_t1] | -
imizadole glycerol phosphate synthase, chloroplast | L-Glutamine + 5-[(5-phospho-1-deoxyribulos-1-ylamino)methylideneamino]-1-(5-phosphoribosyl)imidazole-4-carboxamide => 5-Amino-1-(5-Phospho-D-ribosyl)imidazole-4-carboxamide + D-erythro-1-(Imidazol-4-yl)glycerol 3-phosphate + L-Glutamate + H+ | chloroplast | 2.4.2.-, 4.1.3.-, 4.3.2. | CRv4_Au5.s11.g2709.t1 [CRv4_Au5_DOT_s11_DOT_g2709_DOT_t1] | -
imidazoleglycerol-phosphate dehydratase, chloroplast | D-erythro-1-(Imidazol-4-yl)glycerol 3-phosphate => H2O + 3-(Imidazol-4-yl)-2-oxopropyl phosphate | chloroplast | 4.2.1.19 | CRv4_Au5.s2.g8877.t1 [CRv4_Au5_DOT_s2_DOT_g8877_DOT_t1] | -

Subsystem: Histidine metabolism